Path2Models BMID000000140733: Sulfur metabolism
Organism: Helicobacter pylori (strain ATCC 700392 / 26695)
2 reactions and 2 genes.
The model assigns no subsystems; reactions are grouped by the KEGG pathway of their KEGG reaction, so a group may be only a fragment of its pathway. Arrows are two-way because the pipeline did not curate directions.

1. O3-acetyl-L-serine:hydrogen-sulfide 2-amino-2-carboxyethyltransferase (MNXR30965_i), EC 2.5.1.47, 2.5.1.49, 2.5.1.65, 4.2.99.8
   acetate + L-cysteine zwitterion ⇌ O-acetyl-L-serine zwitterion + hydrogen sulfide  (intracellular)
   Genes: HP0107

2. acetyl-CoA:L-serine O-acetyltransferase (MNXR4808_i), EC 2.3.1.30
   CoA + O-acetyl-L-serine zwitterion ⇌ acetyl-CoA(4-) + L-serine  (intracellular)
   Genes: HP1210

Genes: HP0107, HP1210